Transport [c, m] in Saccharomyces cerevisiae S288C
Subsystem of The Consensus Genome-Scale Metabolic Model of Yeast (hongzhonglu/digital_cell_course), a genome-scale metabolic model of Saccharomyces cerevisiae S288C. It holds 104 reactions and 21 genes.

- 3-hexaprenyl-4,5-dihydroxybenzoic acid [cytoplasm] ⇌ 3-hexaprenyl-4,5-dihydroxybenzoic acid [mitochondrion]. 3-hexaprenyl-4,5-dihydroxybenzoate transport, no gene assigned. PMID 11583838.
- ADP [cytoplasm] + ATP [mitochondrion] ⇌ ADP [mitochondrion] + ATP [cytoplasm]. ADP/ATP transporter, encoded by PET9 or AAC3 or AAC1. PMID 22672422, 7003152, 14998997.
- L-aspartate [mitochondrion] + L-glutamate [cytoplasm] → L-aspartate [cytoplasm] + L-glutamate [mitochondrion]. aspartate-glutamate transporter, encoded by AGC1. PMID 14622413.
- coenzyme A [cytoplasm] → coenzyme A [mitochondrion]. coenzyme A transport, encoded by LEU5. PMID 11158296.
- (R)-lactate [cytoplasm] + H+ [cytoplasm] → (R)-lactate [mitochondrion] + H+ [mitochondrion]. D-lactate transport, no gene assigned. PMID 14871487.
- (R)-lactate [cytoplasm] + pyruvate [mitochondrion] ⇌ (R)-lactate [mitochondrion] + pyruvate [cytoplasm]. D-lactate/pyruvate antiport, no gene assigned. PMID 14871487.
- iron(2+) [cytoplasm] → iron(2+) [mitochondrion]. iron (II) transport, encoded by MRS3 or MRS4. PMID 9660806.
- isopentenyl diphosphate [cytoplasm] ⇌ isopentenyl diphosphate [mitochondrion]. isopentenyl diphosphate transport, no gene assigned. PMID 11583838.
- L-glutamate [cytoplasm] → L-glutamate [mitochondrion]. L-glutamate transport, encoded by AGC1. PMID 14622413.
- H+ [cytoplasm] + ornithine [mitochondrion] → H+ [mitochondrion] + ornithine [cytoplasm]. ornithine transport, encoded by ORT1. PMID 10428783.
- pentaprenyl diphosphate [cytoplasm] ⇌ pentaprenyl diphosphate [mitochondrion]. pentaprenyl diphosphate transport, no gene assigned. PMID 11583838.
- H+ [cytoplasm] + phosphate [cytoplasm] → H+ [mitochondrion] + phosphate [mitochondrion]. phosphate transport, encoded by PIC2 or MIR1.
- S-adenosyl-L-methionine [cytoplasm] ⇌ S-adenosyl-L-methionine [mitochondrion]. S-adenosyl-L-methionine transport, encoded by PET8. PMID 14609944.
- fumarate [mitochondrion] + succinate [cytoplasm] → fumarate [cytoplasm] + succinate [mitochondrion]. succinate-fumarate transport, encoded by SFC1. PMID 9395087.
- 7-phospho-2-dehydro-3-deoxy-D-arabino-heptonic acid [cytoplasm] ⇌ 7-phospho-2-dehydro-3-deoxy-D-arabino-heptonic acid [mitochondrion]. 2-dehydro-3-deoxy-D-arabino-heptonate7-phohsphate transport, no gene assigned.
- 2-dehydropantoate [cytoplasm] ⇌ 2-dehydropantoate [mitochondrion]. 2-dehydropantoate transport, no gene assigned.
- 2-isopropylmalate [cytoplasm] ⇌ 2-isopropylmalate [mitochondrion]. 2-isopropylmalate transport, encoded by OAC1.
- 2-methylbutanol [cytoplasm] ⇌ 2-methylbutanol [mitochondrion]. 2-methyl-1-butanol transport, no gene assigned.
- 2-methylbutanal [cytoplasm] ⇌ 2-methylbutanal [mitochondrion]. 2-methylbutanal transport, no gene assigned.
- isobutyraldehyde [cytoplasm] ⇌ isobutyraldehyde [mitochondrion]. 2-methylpropanal transport, no gene assigned.
- 2-oxobutanoate [cytoplasm] ⇌ 2-oxobutanoate [mitochondrion]. 2-oxobutanoate transporter, encoded by AQR1 or JEN1.
- 2-phenylethanol [mitochondrion] ⇌ 2-phenylethanol [cytoplasm]. 2-phenylethanol transport, no gene assigned.
- (2S)-2-isopropyl-3-oxosuccinate [cytoplasm] ⇌ (2S)-2-isopropyl-3-oxosuccinate [mitochondrion]. 3-carboxy-4-methyl-2-oxopentanoate transport, no gene assigned.
- (S)-3-methyl-2-oxopentanoate [cytoplasm] ⇌ (S)-3-methyl-2-oxopentanoate [mitochondrion]. 3-methyl-2-oxopentanoate transport, no gene assigned.
- 3-methylbutanal [cytoplasm] ⇌ 3-methylbutanal [mitochondrion]. 3-methylbutanal transport, no gene assigned. MetaNetX ID curated (PR #220)
- 3-hexaprenyl-4-hydroxybenzoic acid [cytoplasm] ⇌ 3-hexaprenyl-4-hydroxybenzoic acid [mitochondrion]. 3-octaprenyl-4-hydroxybenzoate transport, no gene assigned.
- 4-aminobenzoate [cytoplasm] ⇌ 4-aminobenzoate [mitochondrion]. 4-aminobenzoate transport, no gene assigned.
- 4-aminobutanal [cytoplasm] ⇌ 4-aminobutanal [mitochondrion]. 4-aminobutanal transport, no gene assigned.
- gamma-aminobutyrate [cytoplasm] ⇌ gamma-aminobutyrate [mitochondrion]. 4-aminobutyrate transport, no gene assigned.
- 4-hydroxy-2-oxoglutarate [cytoplasm] ⇌ 4-hydroxy-2-oxoglutarate [mitochondrion]. 4-hydroxy-2-oxoglutarate transport, no gene assigned.
- 4-hydroxybenzoate [cytoplasm] ⇌ 4-hydroxybenzoate [mitochondrion]. 4-hydroxybenzoate transport, no gene assigned.
- 5-aminolevulinate [cytoplasm] ⇌ 5-aminolevulinate [mitochondrion]. 5-aminolevulinate transport, no gene assigned.
- acetaldehyde [mitochondrion] ⇌ acetaldehyde [cytoplasm]. acetaldehyde transport, no gene assigned.
- adenine [cytoplasm] ⇌ adenine [mitochondrion]. adenine transport, no gene assigned.
- L-asparagine [cytoplasm] → L-asparagine [mitochondrion]. asparagine transport, encoded by GNP1.
- carbon dioxide [cytoplasm] ⇌ carbon dioxide [mitochondrion]. CO2 transport, no gene assigned.
- D-erythrose 4-phosphate [cytoplasm] ⇌ D-erythrose 4-phosphate [mitochondrion]. D-erythrose 4-phosphate transport, no gene assigned.
- 7,8-dihydroneopterin [cytoplasm] ⇌ 7,8-dihydroneopterin [mitochondrion]. dhnpt transport, no gene assigned.
- dihydrofolic acid [cytoplasm] ⇌ dihydrofolic acid [mitochondrion]. dihydrofolate transport, no gene assigned.
- 7,8-dihydropteroate [cytoplasm] ⇌ 7,8-dihydropteroate [mitochondrion]. dihydropteroate transport, no gene assigned. MetaNetX ID curated (PR #220)
- dihydroxyacetone phosphate [mitochondrion] ⇌ dihydroxyacetone phosphate [cytoplasm]. dihydroxyacetone phosphate transport, no gene assigned. PMID 22672422.
- ethanol [cytoplasm] ⇌ ethanol [mitochondrion]. ethanol transport, mitochondrial, no gene assigned.
- farnesyl diphosphate [cytoplasm] ⇌ farnesyl diphosphate [mitochondrion]. farnesyl diphosphate transport, no gene assigned.
- formate [mitochondrion] → formate [cytoplasm]. formate transport, no gene assigned.
- glycerol 3-phosphate [cytoplasm] ⇌ glycerol 3-phosphate [mitochondrion]. glycerol-3-phosphate shuttle, no gene assigned. PMID 22672422.
- L-glycine [cytoplasm] ⇌ L-glycine [mitochondrion]. glycine transport, encoded by YMC1.
- glycolaldehyde [cytoplasm] ⇌ glycolaldehyde [mitochondrion]. glycoaldehyde transport, no gene assigned.
- guanine [cytoplasm] ⇌ guanine [mitochondrion]. guanine transport, no gene assigned.
- guanosine [cytoplasm] → guanosine [mitochondrion]. guanosine transport, no gene assigned.
- 3-hydroxy-3-methylglutaryl-CoA [cytoplasm] ⇌ 3-hydroxy-3-methylglutaryl-CoA [mitochondrion]. hydroxymethylglutaryl-CoA transport, no gene assigned.
- indol-3-ylacetaldehyde [cytoplasm] ⇌ indol-3-ylacetaldehyde [mitochondrion]. indole-3-acetaldehyde transport, no gene assigned.
- indole-3-acetate [cytoplasm] ⇌ indole-3-acetate [mitochondrion]. indole-3-acetate transport, no gene assigned.
- isoamylol [cytoplasm] ⇌ isoamylol [mitochondrion]. isoamyl alcohol transport, no gene assigned.
- isobutanol [cytoplasm] ⇌ isobutanol [mitochondrion]. isobutyl alcohol transport, no gene assigned.
- L-alanine [mitochondrion] → L-alanine [cytoplasm]. L-alanine transport, no gene assigned.
- erythro-4-hydroxy-L-glutamic acid [cytoplasm] ⇌ erythro-4-hydroxy-L-glutamic acid [mitochondrion]. L-erythro-4-hydroxyglutamate transport, no gene assigned.
- L-isoleucine [mitochondrion] → L-isoleucine [cytoplasm]. L-isoleucine transport, no gene assigned.
- L-proline [cytoplasm] ⇌ L-proline [mitochondrion]. L-proline transport, no gene assigned.
- L-methionine [mitochondrion] → L-methionine [cytoplasm]. methionine transport, encoded by GNP1.
- ammonium [cytoplasm] ⇌ ammonium [mitochondrion]. NH3 transport, no gene assigned.
- oxygen [cytoplasm] ⇌ oxygen [mitochondrion]. O2 transport, no gene assigned.
- pantetheine 4'-phosphate [cytoplasm] ⇌ pantetheine 4'-phosphate [mitochondrion]. panthetheine 4'-phosphate transport, no gene assigned.
- phenylacetaldehyde [cytoplasm] ⇌ phenylacetaldehyde [mitochondrion]. phenylacetaldehyde transport, no gene assigned.
- L-phenylalanine [cytoplasm] → L-phenylalanine [mitochondrion]. phenylalanine transport, no gene assigned.
- protoporphyrinogen [cytoplasm] ⇌ protoporphyrinogen [mitochondrion]. protoporphyrinogen IX transport, no gene assigned.
- PRPP [cytoplasm] ⇌ PRPP [mitochondrion]. PRPP transport, no gene assigned.
- diphosphate [cytoplasm] ⇌ diphosphate [mitochondrion]. pyrophosphate transport, no gene assigned.
- quinolinate [cytoplasm] ⇌ quinolinate [mitochondrion]. quinolinate transport, no gene assigned.
- riboflavin [cytoplasm] → riboflavin [mitochondrion]. riboflavin transport, no gene assigned.
- S-adenosyl-L-homocysteine [cytoplasm] ⇌ S-adenosyl-L-homocysteine [mitochondrion]. S-adenosyl-L-homocysteine transport, no gene assigned.
- L-serine [cytoplasm] ⇌ L-serine [mitochondrion]. serine transport, encoded by GNP1.
- L-threonine [cytoplasm] → L-threonine [mitochondrion]. threonine transport, encoded by GNP1.
- L-tryptophan [cytoplasm] → L-tryptophan [mitochondrion]. tryptophan transport, no gene assigned.
- tryptophol [cytoplasm] ⇌ tryptophol [mitochondrion]. tryptophol transport, no gene assigned.
- L-tyrosine [cytoplasm] → L-tyrosine [mitochondrion]. tyrosine transport, no gene assigned.
- L-valine [cytoplasm] ⇌ L-valine [mitochondrion]. valine transport, no gene assigned.
- H2O [cytoplasm] ⇌ H2O [mitochondrion]. water diffusion, no gene assigned.
- H+ [cytoplasm] → H+ [mitochondrion]. proton leak, no gene assigned. PMID 22672422.
- heme a [mitochondrion] ⇌ heme a [cytoplasm]. heme a transport, no gene assigned.
- N-acetyl-L-glutamate [cytoplasm] ⇌ N-acetyl-L-glutamate [mitochondrion]. N-acetyl-L-glutamate transport, no gene assigned. added after the Biolog update (PR #149); N-acetyl-L-glutamate_N Source
- H+ [cytoplasm] + nicotinate [cytoplasm] ⇌ H+ [mitochondrion] + nicotinate [mitochondrion]. nicotinate transport, no gene assigned. added after Gapfilling (PR #185); seed:rxn12806; unknown transporter
- ATP [cytoplasm] + H2O [cytoplasm] + propionyl-CoA [cytoplasm] → ADP [mitochondrion] + H+ [mitochondrion] + phosphate [mitochondrion] + propionyl-CoA [mitochondrion]. propionyl-CoA transport, no gene assigned. added after Gapfilling (PR #185); unknown transporter
- oleate [cytoplasm] ⇌ oleate [mitochondrion]. oleate transport, no gene assigned. added after Gapfilling (PR #185); rhea:33655; unknown transporter
- L-glutamine [cytoplasm] ⇌ L-glutamine [mitochondrion]. L-glutamine transport, no gene assigned. added after Gapfilling (PR #185); seed:rxn08625; unknown transporter
- O-acetyl-L-serine [cytoplasm] ⇌ O-acetyl-L-serine [mitochondrion]. O-acetyl-L-serine transport, no gene assigned. added after Gapfilling (PR #185); rhea:29659;unknown transporter
- hydrogen sulfide [cytoplasm] ⇌ hydrogen sulfide [mitochondrion]. hydrogen sulfide transport, no gene assigned. added after Gapfilling (PR #185); seed:rxn08689; unknown transporter
- H+ [cytoplasm] + L-cysteinylglycine [cytoplasm] ⇌ H+ [mitochondrion] + L-cysteinylglycine [mitochondrion]. L-cysteinylglycine transport, no gene assigned. added after Gapfilling (PR #185); seed:rxn05529; unknown transporter
- thiosulfate [cytoplasm] ⇌ thiosulfate [mitochondrion]. thiosulfate transport, no gene assigned. added after Gapfilling (PR #185); rhea:32807; unknown transporter
- sulphite [cytoplasm] ⇌ sulphite [mitochondrion]. sulphite transport, no gene assigned. added after Gapfilling (PR #185); seed:rxn09260; unknown transporter
- ethyl hexanoate [mitochondrion] ⇌ ethyl hexanoate [cytoplasm]. ethyl hexanoate transport, mitochondrial, no gene assigned. added for FA ester pathways (PR #190)
- ethyl octanoate [mitochondrion] ⇌ ethyl octanoate [cytoplasm]. ethyl octanoate transport, mitochondrial, no gene assigned. added for FA ester pathways (PR #190)
- ethyl butanoate [mitochondrion] ⇌ ethyl butanoate [cytoplasm]. ethyl butanoate transport, mitochondrial, no gene assigned. added for FA ester pathways (PR #190)
- hexyl acetate [mitochondrion] → hexyl acetate [cytoplasm]. hexyl acetate transport, mitochondrial, no gene assigned. added for FA ester pathways (PR #190)
- ethyl decanoate [mitochondrion] → ethyl decanoate [cytoplasm]. ethyl decanoate transport, mitochondrial, no gene assigned. added for FA ester pathways (PR #190)
- ethyl acetate [mitochondrion] → ethyl acetate [cytoplasm]. ethyl acetate transport, mitochondrial, no gene assigned. added for FA ester pathways (PR #190)
- propanol [mitochondrion] ⇌ propanol [cytoplasm]. 1-propyl alcohol transport, mitochondrial, no gene assigned. added for FA ester pathways (PR #190)
- methionol [mitochondrion] ⇌ methionol [cytoplasm]. methionol transport, mitochondrial, no gene assigned. added for FA ester pathways (PR #190)
- tyrosol [mitochondrion] ⇌ tyrosol [cytoplasm]. tyrosol transport, mitochondrial, no gene assigned. added for FA ester pathways (PR #190)
- ethyl propionate [mitochondrion] ⇌ ethyl propionate [cytoplasm]. ethyl propionate transport, mitochondrial, no gene assigned. added for FA ester pathways (PR #190)
- H+ [cytoplasm] + polyphosphate [cytoplasm] ⇌ H+ [mitochondrion] + polyphosphate [mitochondrion]. polyphosphate transport, c-m, no gene assigned. Volatile esters and polyphosphate curation (PR #337)
- 2-oxoadipic acid [mitochondrion] + 2-oxoglutarate [cytoplasm] ⇌ 2-oxoadipic acid [cytoplasm] + 2-oxoglutarate [mitochondrion]. 2-oxoadipate and 2-oxoglutarate transport, encoded by ODC2 or ODC1. PMID 16844075, 11013234.
- 2-oxoglutarate [cytoplasm] + citrate [mitochondrion] ⇌ 2-oxoglutarate [mitochondrion] + citrate [cytoplasm]. AKG transporter, mitochonrial, encoded by YHM2. PMID 20371607.
- (S)-malate [cytoplasm] + 2-oxoglutarate [mitochondrion] → (S)-malate [mitochondrion] + 2-oxoglutarate [cytoplasm]. oxoglutarate/malate exchange, encoded by ODC2 or ODC1. PMID 16844075.
- citrate [cytoplasm] + phosphoenolpyruvate [mitochondrion] ⇌ citrate [mitochondrion] + phosphoenolpyruvate [cytoplasm]. citrate transport, encoded by CTP1.

Genes: ODC2, ODC1, PET9, AAC3, AAC1, YHM2, AGC1, CTP1, LEU5, MRS3, MRS4, ORT1, PIC2, MIR1, PET8, SFC1, OAC1, AQR1, JEN1, GNP1, YMC1